A KEGG organism pathway
Organism: Staphylococcus aureus subsp. aureus ST228/16125 (MRSA) (Prokaryotes > Bacteria > Bacilli > Staphylococcus)
Genes are placed on KEGG's reference pathway by orthology. The organism may not use every step.

[Genes]
  SAI5S5_SSU-rRNA (SAI5S5_1003530): SSU ribosomal RNA [K01977]
  SAI5S5_SSU-rRNA (SAI5S5_1003900): SSU ribosomal RNA [K01977]
  SAI5S5_SSU-rRNA (SAI5S5_1014020): SSU ribosomal RNA [K01977]
  SAI5S5_SSU-rRNA (SAI5S5_1015110): SSU ribosomal RNA [K01977]
  SAI5S5_SSU-rRNA (SAI5S5_1016010): SSU ribosomal RNA [K01977]
  rpsA (SAI5S5_1010640): 30S ribosomal protein S1 [K02945]
  rpsB (SAI5S5_1008960): 30S ribosomal protein S2 [K02967]
  rpsC (SAI5S5_1016540): 30S ribosomal protein S3 [K02982]
  rpsD (SAI5S5_1012530): 30S ribosomal protein S4 [K02986]
  rpsE (SAI5S5_1016500): 30S ribosomal protein S5 [K02988]
  rpsG (SAI5S5_1004140): 30S ribosomal protein S7 [K02992]
  rplA (SAI5S5_1004090): 50S ribosomal protein L1 [K02863]
  rplB (SAI5S5_1016550): 50S ribosomal protein L2 [K02886]
  rplC (SAI5S5_1016570): 50S ribosomal protein L3 [K02906]
  rplD (SAI5S5_1016560): 50S ribosomal protein L4 [K02926]
  rplE (SAI5S5_1016520): 50S ribosomal protein L5 [K02931]
  rplF (SAI5S5_1016510): 50S ribosomal protein L6 [K02933]
  rplJ (SAI5S5_1004100): 50S ribosomal protein L10 [K02864]
  rplY (SAI5S5_1003700): 50S ribosomal protein L25 [K02897]

The pathway described above: Ribosome - Staphylococcus aureus subsp. aureus ST228/16125 (MRSA)
KEGG pathway sauw03010
Class: Genetic Information Processing > Translation
